One subsystem of AGORA2 Enterococcus faecalis B2802, a genome-scale metabolic model of Enterococcus faecalis B2802, version 2.01: 155 reactions and 21 genes.

reaction | equation | compartment | EC | gene rule | PMID
14-methyl-hexa-decanoyl-ACP[acyl-carrier-protein] transferase | 14-methyl-hexa-decanoyl-ACP + CoA <=> acyl carrier protein + fa12coa,Anteiso-C17:0 CoA Anteisoheptadecanoyl-CoA | cytosol | 2.3.1.180 | SOM_RS16725 | -
2-methylbutanoyl-CoA[acyl-carrier-protein] transferase | 2-methylbutanoyl-CoA(4-) + acyl carrier protein <=> 2-methylbutanoyl-ACP,2-methylbutyryl-ACP + CoA | cytosol | 2.3.1.180 | SOM_RS16725 | -
12-methyl-tetra-decanoyl-ACP[acyl-carrier-protein] transferase | 12-methyl-tetra-decanoyl-ACP + CoA <=> acyl carrier protein + fa4coa,Anteiso-C15:0 CoA Anteisopentadecanoyl-CoA | cytosol | 2.3.1.180 | SOM_RS16725 | -
2-methylpropionyl-CoA[acyl-carrier-protein] transferase | acyl carrier protein + isobutyryl-CoA(4-) <=> 2-methylpropionyl-ACP,isobutyryl-ACP + CoA | cytosol | 2.3.1.180 | SOM_RS16725 | -
14-methyl-pentadecanoyl-ACP[acyl-carrier-protein] transferase | 14-methyl-pentadecanoyl-ACP + CoA <=> acyl carrier protein + fa6coa,Iso-C16:0 CoA Isohexadecanoyl-CoA | cytosol | 2.3.1.180 | SOM_RS16725 | -
15-methyl-hexa-decanoyl-ACP[acyl-carrier-protein] transferase | 15-methyl-hexa-decanoyl-ACP + CoA <=> acyl carrier protein + fa11coa, Iso-C17:0 CoA Isoheptadecanoyl-CoA | cytosol | 2.3.1.180 | SOM_RS16725 | -
13-methyl-tetra-decanoyl-ACP[acyl-carrier-protein] transferase | 13-methyl-tetra-decanoyl-ACP + CoA <=> acyl carrier protein + fa3coa,Iso-C15:0 CoA Isopentadecanoyl-CoA | cytosol | 2.3.1.180 | SOM_RS16725 | -
12-methyl-tridecanoyl-ACP[acyl-carrier-protein] transferase | 12-methyl-tridecanoyl-ACP + CoA <=> acyl carrier protein + fa1coa,Iso-C14:0 CoA Isotetradecanoyl-CoA | cytosol | 2.3.1.180 | SOM_RS16725 | -
3-methylbutanoyl-CoA[acyl-carrier-protein] transferase | acyl carrier protein + Isovaleryl-CoA <=> 3-methylbutanoyl-ACP,isovaleryl-ACP + CoA | cytosol | 2.3.1.180 | SOM_RS16725 | -
hexadecanoyl-ACP[acyl-carrier-protein] transferase | CoA + Palmitoyl-ACP (n-C16:0ACP) <=> acyl carrier protein + Palmitoyl-CoA (n-C16:0CoA) | cytosol | 2.3.1.180 | SOM_RS16725 | -
stearyl-ACP[acyl-carrier-protein] transferase | CoA + Octadecanoyl-ACP (n-C18:0ACP) <=> acyl carrier protein + Stearoyl-CoA (n-C18:0CoA) | cytosol | 2.3.1.180 | SOM_RS16725 | -
tetradecanoyl-ACP[acyl-carrier-protein] transferase | CoA + Myristoyl-ACP (n-C14:0ACP) <=> acyl carrier protein + Tetradecanoyl-CoA (n-C14:0CoA) | cytosol | 2.3.1.180 | SOM_RS16725 | -
myristoyl-1-acylglycerol-3-phosphate O-acyltransferase | 1-tetradecanoyl-sn-glycerol 3-phosphate + Tetradecanoyl-CoA (n-C14:0CoA) => CoA + 1,2-ditetradecanoyl-sn-glycerol 3-phosphate | cytosol | 2.3.1.51 | SOM_RS15830 | -
CDP-diacylglycerol synthetase (n-C14:0) | CTP + H+ + 1,2-ditetradecanoyl-sn-glycerol 3-phosphate => CDP-1,2-ditetradecanoylglycerol + Diphosphate | cytosol | 2.7.7.41 | SOM_RS15075 | -
Phosphatidylglycerol synthase (n-C14:0) | CDP-1,2-ditetradecanoylglycerol + Glycerol 3-phosphate => CMP + H+ + Phosphatidylglycerophosphate (ditetradecanoyl, n-C14:0) | cytosol | 2.7.8.5 | SOM_RS18510 | -
stearoyl-1-acylglycerol-3-phosphate O-acyltransferase | 1-octadecanoyl-sn-glycerol 3-phosphate + Stearoyl-CoA (n-C18:0CoA) => CoA + 1,2-dioctadecanoyl-sn-glycerol 3-phosphate | cytosol | 2.3.1.51 | SOM_RS15830 | -
CDP-diacylglycerol synthetase (n-C18:0) | CTP + H+ + 1,2-dioctadecanoyl-sn-glycerol 3-phosphate => CDP-1,2-dioctadecanoylglycerol + Diphosphate | cytosol | 2.7.7.41 | SOM_RS15075 | -
Phosphatidylglycerol synthase (n-C18:0) | CDP-1,2-dioctadecanoylglycerol + Glycerol 3-phosphate => CMP + H+ + Phosphatidylglycerophosphate (dioctadecanoyl, n-C18:0) | cytosol | 2.7.8.5 | SOM_RS18510 | -
phosphatidylglycerol phosphate phosphatase (n-C18:0) | H2O + Phosphatidylglycerophosphate (dioctadecanoyl, n-C18:0) => Phosphatidylglycerol (dioctadecanoyl, n-C18:0) + phosphate | cytosol | 3.1.3.27 | - | -
stearoyl-cardiolipin synthase | 2 Phosphatidylglycerol (dioctadecanoyl, n-C18:0) <=> cardiolipin (tetraoctadecanoyl, n-C18:0) + Glycerol | cytosol | 2.7.8.- | SOM_RS11110 or SOM_RS06280 | -
myristoyl-cardiolipin synthase | 2 Phosphatidylglycerol (ditetradecanoyl, n-C14:0) <=> cardiolipin (tetratetradecanoyl, n-C14:0) + Glycerol | cytosol | 2.7.8.- | SOM_RS11110 or SOM_RS06280 | -
palmitoyl-cardiolipin synthase | 2 Phosphatidylglycerol (dihexadecanoyl, n-C16:0) <=> cardiolipin (tetrahexadecanoyl, n-C16:0) + Glycerol | cytosol | 2.7.8.- | SOM_RS06280 or SOM_RS11110 | -
anteisopentadecanoyl-cardiolipin synthase | 2 Phosphatidylglycerol (12-methyl-tetradecanoyl, anteiso-C15) <=> cardiolipin (12-methyl-tetradecanoyl, anteiso-C15) + Glycerol | cytosol | 2.7.8.- | SOM_RS06280 or SOM_RS11110 | -
anteisoheptadecanoyl-cardiolipin synthase | 2 Phosphatidylglycerol (14-methyl-hexadecanoyl, anteiso-C17) <=> cardiolipin (14-methyl-hexadecanoyl, anteiso-C17) + Glycerol | cytosol | 2.7.8.- | SOM_RS11110 or SOM_RS06280 | -
isotetradecanoyl-cardiolipin synthase | 2 Phosphatidylglycerol (12-methyltridecanoyl, iso-C14) <=> cardiolipin (12-methyl-tridecanoyl, iso-C14) + Glycerol | cytosol | 2.7.8.- | SOM_RS11110 or SOM_RS06280 | -
isopentadecanoyl-cardiolipin synthase | 2 Phosphatidylglycerol (13-methyltetradecanoyl, iso-C15) <=> cardiolipin (13-methyl-tetradecanoyl, iso-C15) + Glycerol | cytosol | 2.7.8.- | SOM_RS11110 or SOM_RS06280 | -
isohexadecanoyl-cardiolipin synthase | 2 Phosphatidylglycerol (14-methylpentadecanoyl, iso-C16) <=> cardiolipin (14-methyl-pentadecanoyl, iso-C16) + Glycerol | cytosol | 2.7.8.- | SOM_RS06280 or SOM_RS11110 | -
isoheptadecanoyl-cardiolipin synthase | 2 Phosphatidylglycerol (15-methyl-hexadecanoyl, iso-C17) <=> cardiolipin (15-methyl-hexadecanoyl, iso-C17) + Glycerol | cytosol | 2.7.8.- | SOM_RS06280 or SOM_RS11110 | -
Glycerol dehydrogenase | Glycerol + NAD+ => glycerone + H+ + NADH | cytosol | 1.1.1.6 | SOM_RS07515 or SOM_RS09915 or SOM_RS18485 | -
Glycerol Kinase | ATP + Glycerol => ADP + Glycerol 3-phosphate + H+ | cytosol | 2.7.1.30 | SOM_RS12615 | -
glycerol-3-phosphate acyltransferase (C12:0) | Dodecanoyl-ACP (n-C12:0ACP) + Glycerol 3-phosphate => 1-acyl-sn-glycerol 3-phosphate(2-) + acyl carrier protein | cytosol | 2.3.1.15 | SOM_RS18350 and SOM_RS11265 | -
1-tetradecanoyl-sn-glycerol 3-phosphate O-acyltransferase (n-C12:0) | 1-acyl-sn-glycerol 3-phosphate(2-) + Dodecanoyl-ACP (n-C12:0ACP) => acyl carrier protein + 1,2-didodecanoyl-sn-glycerol 3-phosphate | cytosol | 2.3.1.51 | SOM_RS15830 | -
CDP-diacylglycerol synthetase (n-C12:0) | CTP + H+ + 1,2-didodecanoyl-sn-glycerol 3-phosphate => CDP-1,2-didodecanoylglycerol + Diphosphate | cytosol | 2.7.7.41 | SOM_RS15075 | -
Phosphatidylglycerol synthase (n-C12:0) | CDP-1,2-didodecanoylglycerol + Glycerol 3-phosphate => CMP + H+ + Phosphatidylglycerophosphate (didodecanoyl, n-C12:0) | cytosol | 2.7.8.5 | SOM_RS18510 | -
Lysophospholipase L1 (2-acylglycerophosphotidate, n-C12:0) | 1-acyl-sn-glycerol 3-phosphate(2-) + H2O => laurate + Glycerol 3-phosphate + H+ | cytosol | 3.1.1.5 | SOM_RS04545 | -
glycerol-3-phosphate acyltransferase (C14:0) | Glycerol 3-phosphate + Myristoyl-ACP (n-C14:0ACP) => 1-tetradecanoyl-sn-glycerol 3-phosphate + acyl carrier protein | cytosol | 2.3.1.15 | SOM_RS18350 and SOM_RS11265 | -
1-tetradecanoyl-sn-glycerol 3-phosphate O-acyltransferase (n-C14:0) | 1-tetradecanoyl-sn-glycerol 3-phosphate + Myristoyl-ACP (n-C14:0ACP) => acyl carrier protein + 1,2-ditetradecanoyl-sn-glycerol 3-phosphate | cytosol | 2.3.1.51 | SOM_RS15830 | -
Lysophospholipase L1 (2-acylglycerophosphotidate, n-C14:0) | 1-tetradecanoyl-sn-glycerol 3-phosphate + H2O => Glycerol 3-phosphate + H+ + tetradecanoate (n-C14:0) | cytosol | 3.1.1.5 | SOM_RS04545 | -
glycerol-3-phosphate acyltransferase (C14:1) | Glycerol 3-phosphate + cis-tetradec-7-enoyl-[acyl-carrier protein] (n-C14:1) => 1-tetradec-7-enoyl-sn-glycerol 3-phosphate + acyl carrier protein | cytosol | 2.3.1.15 | SOM_RS18350 and SOM_RS11265 | -
1-tetradec-7-enoyl-sn-glycerol 3-phosphate O-acyltransferase (n-C14:1) | 1-tetradec-7-enoyl-sn-glycerol 3-phosphate + cis-tetradec-7-enoyl-[acyl-carrier protein] (n-C14:1) => acyl carrier protein + 1,2-ditetradec-7-enoyl-sn-glycerol 3-phosphate | cytosol | 2.3.1.51 | SOM_RS15830 | -
CDP-diacylglycerol synthetase (n-C14:1) | CTP + H+ + 1,2-ditetradec-7-enoyl-sn-glycerol 3-phosphate => CDP-1,2-ditetradec-7-enoylglycerol + Diphosphate | cytosol | 2.7.7.41 | SOM_RS15075 | -
Phosphatidylglycerol synthase (n-C14:1) | CDP-1,2-ditetradec-7-enoylglycerol + Glycerol 3-phosphate => CMP + H+ + Phosphatidylglycerophosphate (ditetradec-7-enoyl, n-C14:1) | cytosol | 2.7.8.5 | SOM_RS18510 | -
Lysophospholipase L1 (2-acylglycerophosphotidate, n-C14:1) | 1-tetradec-7-enoyl-sn-glycerol 3-phosphate + H2O => Glycerol 3-phosphate + H+ + tetradecenoate (n-C14:1) | cytosol | 3.1.1.5 | SOM_RS04545 | -
glycerol-3-phosphate acyltransferase (C16:0) | Glycerol 3-phosphate + Palmitoyl-ACP (n-C16:0ACP) => 1-hexadecanoyl-sn-glycerol 3-phosphate + acyl carrier protein | cytosol | 2.3.1.15 | SOM_RS18350 and SOM_RS11265 | -
palmitoyl-1-acylglycerol-3-phosphate O-acyltransferase | 1-hexadecanoyl-sn-glycerol 3-phosphate + Palmitoyl-CoA (n-C16:0CoA) => CoA + 1,2-dihexadecanoyl-sn-glycerol 3-phosphate | cytosol | 2.3.1.51 | SOM_RS15830 | -
CDP-diacylglycerol synthetase (n-C16:0) | CTP + H+ + 1,2-dihexadecanoyl-sn-glycerol 3-phosphate => CDP-1,2-dihexadecanoylglycerol + Diphosphate | cytosol | 2.7.7.41 | SOM_RS15075 | -
Phosphatidylglycerol synthase (n-C16:0) | CDP-1,2-dihexadecanoylglycerol + Glycerol 3-phosphate => CMP + H+ + Phosphatidylglycerophosphate (dihexadecanoyl, n-C16:0) | cytosol | 2.7.8.5 | SOM_RS18510 | -
1-hexadecanoyl-sn-glycerol 3-phosphate O-acyltransferase (n-C16:0) | 1-hexadecanoyl-sn-glycerol 3-phosphate + Palmitoyl-ACP (n-C16:0ACP) => acyl carrier protein + 1,2-dihexadecanoyl-sn-glycerol 3-phosphate | cytosol | 2.3.1.51 | SOM_RS15830 | -
Lysophospholipase L1 (2-acylglycerophosphotidate, n-C16:0) | 1-hexadecanoyl-sn-glycerol 3-phosphate + H2O => Glycerol 3-phosphate + H+ + Hexadecanoate (n-C16:0) | cytosol | 3.1.1.5 | SOM_RS04545 | -
glycerol-3-phosphate acyltransferase (C16:1) | Glycerol 3-phosphate + cis-hexadec-9-enoyl-[acyl-carrier protein] (n-C16:1) => 1-hexadec-9-enoyl-sn-glycerol 3-phosphate + acyl carrier protein | cytosol | 2.3.1.15 | SOM_RS18350 and SOM_RS11265 | -
1-hexadec-7-enoyl-sn-glycerol 3-phosphate O-acyltransferase (n-C16:1) | 1-hexadec-9-enoyl-sn-glycerol 3-phosphate + cis-hexadec-9-enoyl-[acyl-carrier protein] (n-C16:1) => acyl carrier protein + 1,2-dihexadec-9-enoyl-sn-glycerol 3-phosphate | cytosol | 2.3.1.51 | SOM_RS15830 | -
CDP-diacylglycerol synthetase (n-C16:1) | CTP + H+ + 1,2-dihexadec-9-enoyl-sn-glycerol 3-phosphate => CDP-1,2-dihexadec-9-enoylglycerol + Diphosphate | cytosol | 2.7.7.41 | SOM_RS15075 | -
Phosphatidylglycerol synthase (n-C16:1) | CDP-1,2-dihexadec-9-enoylglycerol + Glycerol 3-phosphate => CMP + H+ + Phosphatidylglycerophosphate (dihexadec-9-enoyl, n-C16:1) | cytosol | 2.7.8.5 | SOM_RS18510 | -
Lysophospholipase L1 (2-acylglycerophosphotidate, n-C16:1) | 1-hexadec-9-enoyl-sn-glycerol 3-phosphate + H2O => Glycerol 3-phosphate + H+ + Hexadecenoate (n-C16:1) | cytosol | 3.1.1.5 | SOM_RS04545 | -
glycerol-3-phosphate acyltransferase (C18:0) | Glycerol 3-phosphate + Octadecanoyl-ACP (n-C18:0ACP) => 1-octadecanoyl-sn-glycerol 3-phosphate + acyl carrier protein | cytosol | 2.3.1.15 | SOM_RS11265 and SOM_RS18350 | -
1-octadecanoyl-sn-glycerol 3-phosphate O-acyltransferase (n-C18:0) | 1-octadecanoyl-sn-glycerol 3-phosphate + Octadecanoyl-ACP (n-C18:0ACP) => acyl carrier protein + 1,2-dioctadecanoyl-sn-glycerol 3-phosphate | cytosol | 2.3.1.51 | SOM_RS15830 | -
Phosphatidate phosphatase (n-C18:0) | H2O + 1,2-dioctadecanoyl-sn-glycerol 3-phosphate => 1,2-Diacyl-sn-glycerol (dioctadecanoyl, n-C18:0) + phosphate | cytosol | 3.1.3.4 | - | -
diacylglycerol kinase (n-C18:0) | 1,2-Diacyl-sn-glycerol (dioctadecanoyl, n-C18:0) + ATP => ADP + H+ + 1,2-dioctadecanoyl-sn-glycerol 3-phosphate | cytosol | 2.7.1.107 | SOM_RS14675 | -
Lysophospholipase L1 (2-acylglycerophosphotidate, n-C18:0) | 1-octadecanoyl-sn-glycerol 3-phosphate + H2O => Glycerol 3-phosphate + H+ + octadecanoate (n-C18:0) | cytosol | 3.1.1.5 | SOM_RS04545 | -
glycerol-3-phosphate acyltransferase (C18:1) | Glycerol 3-phosphate + cis-octadec-11-enoyl-[acyl-carrier protein] (n-C18:1) => 1-octadec-11-enoyl-sn-glycerol 3-phosphate + acyl carrier protein | cytosol | 2.3.1.15 | SOM_RS18350 and SOM_RS11265 | -
1-octadec-7-enoyl-sn-glycerol 3-phosphate O-acyltransferase (n-C18:1) | 1-octadec-11-enoyl-sn-glycerol 3-phosphate + cis-octadec-11-enoyl-[acyl-carrier protein] (n-C18:1) => acyl carrier protein + 1,2-dioctadec-11-enoyl-sn-glycerol 3-phosphate | cytosol | 2.3.1.51 | SOM_RS15830 | -
CDP-diacylglycerol synthetase (n-C18:1) | CTP + H+ + 1,2-dioctadec-11-enoyl-sn-glycerol 3-phosphate => CDP-1,2-dioctadec-11-enoylglycerol + Diphosphate | cytosol | 2.7.7.41 | SOM_RS15075 | -
Phosphatidylglycerol synthase (n-C18:1) | CDP-1,2-dioctadec-11-enoylglycerol + Glycerol 3-phosphate => CMP + H+ + Phosphatidylglycerophosphate (dioctadec-11-enoyl, n-C18:1) | cytosol | 2.7.8.5 | SOM_RS18510 | -
Lysophospholipase L1 (2-acylglycerophosphotidate, n-C18:1) | 1-octadec-11-enoyl-sn-glycerol 3-phosphate + H2O => Glycerol 3-phosphate + H+ + octadecenoate (n-C18:1) | cytosol | 3.1.1.5 | SOM_RS04545 | -
anteisopentadecanoyl-glycerol-3-phosphate O-acyltransferase | fa4coa,Anteiso-C15:0 CoA Anteisopentadecanoyl-CoA + Glycerol 3-phosphate + H+ => 1-anteisopentadecanoyl-sn-glycerol 3-phosphate (12-methyl-tetradecanoyl, anteiso-C15) + CoA | cytosol | 2.3.1.15 | SOM_RS11265 and SOM_RS18350 | -
anteisopentadecanoyl-1-acylglycerol-3-phosphate O-acyltransferase | 1-anteisopentadecanoyl-sn-glycerol 3-phosphate (12-methyl-tetradecanoyl, anteiso-C15) + fa4coa,Anteiso-C15:0 CoA Anteisopentadecanoyl-CoA => CoA + H+ + 1,2-dianteisopentadecanoyl-sn-glycerol 3-phosphate (12-methyl-tetradecanoyl, anteiso-C15) | cytosol | 2.3.1.51 | SOM_RS15830 | -
anteisopentadecanoyl-phosphatidate cytidylyltransferase | CTP + H+ + 1,2-dianteisopentadecanoyl-sn-glycerol 3-phosphate (12-methyl-tetradecanoyl, anteiso-C15) => CDP-1,2-dianteisopentadecanoylglycerol (12-methyl-tetradecanoyl, anteiso-C15) + Diphosphate | cytosol | 2.7.7.41 | SOM_RS15075 | -
anteisopentadecanoyl-CDPdiacylglycerolsn-glycerol-3-phosphate 3-phosphatidyltransferase | CDP-1,2-dianteisopentadecanoylglycerol (12-methyl-tetradecanoyl, anteiso-C15) + Glycerol 3-phosphate => CMP + H+ + Phosphatidylglycerophosphate (12-methyl-tetradecanoyl, anteiso-C15) | cytosol | 2.7.8.5 | SOM_RS18510 | -
anteisoheptadecanoyl-glycerol-3-phosphate O-acyltransferase | fa12coa,Anteiso-C17:0 CoA Anteisoheptadecanoyl-CoA + Glycerol 3-phosphate => 1-anteisoheptadecanoyl-sn-glycerol 3-phosphate (14-methyl-hexadecanoyl, anteiso-C17) + CoA | cytosol | 2.3.1.15 | SOM_RS11265 and SOM_RS18350 | -
anteisoheptadecanoyl-1-acylglycerol-3-phosphate O-acyltransferase | 1-anteisoheptadecanoyl-sn-glycerol 3-phosphate (14-methyl-hexadecanoyl, anteiso-C17) + fa12coa,Anteiso-C17:0 CoA Anteisoheptadecanoyl-CoA => CoA + 1,2-dianteisoheptadecanoyl-sn-glycerol 3-phosphate (14-methyl-hexadecanoyl, anteiso-C17) | cytosol | 2.3.1.51 | SOM_RS15830 | -
anteisoheptadecanoyl-phosphatidate cytidylyltransferase | CTP + H+ + 1,2-dianteisoheptadecanoyl-sn-glycerol 3-phosphate (14-methyl-hexadecanoyl, anteiso-C17) => CDP-1,2-dianteisoheptadecanoylglycerol (14-methyl-hexadecanoyl, anteiso-C17) + Diphosphate | cytosol | 2.7.7.41 | SOM_RS15075 | -
anteisoheptadecanoyl-CDPdiacylglycerolsn-glycerol-3-phosphate 3-phosphatidyltransferase | CDP-1,2-dianteisoheptadecanoylglycerol (14-methyl-hexadecanoyl, anteiso-C17) + Glycerol 3-phosphate => CMP + H+ + Phosphatidylglycerophosphate (14-methyl-hexadecanoyl, anteiso-C17) | cytosol | 2.7.8.5 | SOM_RS18510 | -
anteisoheptadecanoyl-Phosphatidylglycerophosphate phosphohydrolase | H2O + Phosphatidylglycerophosphate (14-methyl-hexadecanoyl, anteiso-C17) => Phosphatidylglycerol (14-methyl-hexadecanoyl, anteiso-C17) + phosphate | cytosol | 3.1.3.27 | - | -
anteisoheptadecanoyl-CDPdiacylglycerol-serine O-phosphatidyltransferase | CDP-1,2-dianteisoheptadecanoylglycerol (14-methyl-hexadecanoyl, anteiso-C17) + L-serine => CMP + H+ + Phosphatidylserine (14-methyl-hexadecanoyl, anteiso-C17) | cytosol | 2.7.8.8 | - | -
anteisoheptadecanoyl-phosphatidylserine decarboxylase | H+ + Phosphatidylserine (14-methyl-hexadecanoyl, anteiso-C17) => CO2 + Phosphatidylethanolamine (14-methyl-hexadecanoyl, anteiso-C17) | cytosol | 4.1.1.65 | - | -
anteisoheptadecanoyl-phosphatidic acid phosphatase | H2O + 1,2-dianteisoheptadecanoyl-sn-glycerol 3-phosphate (14-methyl-hexadecanoyl, anteiso-C17) => 1,2-Dianteisoheptadecanoyl-sn-glycerol + phosphate | cytosol | 3.1.3.4 | - | -
anteisoheptadecanoyl-UDP-glucosyltransferase (monoglucosyl) | 1,2-Dianteisoheptadecanoyl-sn-glycerol + UDPglucose <=> H+ + Monoglucosyl-1,2 dianteisoheptadecanoylglycerol + UDP | cytosol | - | - | -
anteisoheptadecanoyl-UDP-glucosyltransferase (diglucosyl) | Monoglucosyl-1,2 dianteisoheptadecanoylglycerol + UDPglucose <=> Diglucosyl-1,2 dianteisoheptadecanoylglycerol + H+ + UDP | cytosol | - | - | -
anteisoheptadecanoyl-Diacylglycerol kinase | 1,2-Dianteisoheptadecanoyl-sn-glycerol + ATP => ADP + H+ + 1,2-dianteisoheptadecanoyl-sn-glycerol 3-phosphate (14-methyl-hexadecanoyl, anteiso-C17) | cytosol | 2.7.1.107 | SOM_RS14675 | -
isotetradecanoyl-glycerol-3-phosphate O-acyltransferase | Glycerol 3-phosphate + H+ + fa1coa,Iso-C14:0 CoA Isotetradecanoyl-CoA => 1-isotetradecanoyl-sn-glycerol 3-phosphate (12-methyl-tridecanoyl, iso-C14) + CoA | cytosol | 2.3.1.15 | SOM_RS11265 and SOM_RS18350 | -
isotetradecanoyl-1-acylglycerol-3-phosphate O-acyltransferase | 1-isotetradecanoyl-sn-glycerol 3-phosphate (12-methyl-tridecanoyl, iso-C14) + fa1coa,Iso-C14:0 CoA Isotetradecanoyl-CoA => CoA + H+ + 1,2-diisotetradecanoyl-sn-glycerol 3-phosphate (12-methyl-tridecanoyl, iso-C14) | cytosol | 2.3.1.51 | SOM_RS15830 | -
isotetradecanoyl-phosphatidate cytidylyltransferase | CTP + H+ + 1,2-diisotetradecanoyl-sn-glycerol 3-phosphate (12-methyl-tridecanoyl, iso-C14) => CDP-1,2-diisotetradecanoylglycerol (12-methyl-tridecanoyl, iso-C14) + Diphosphate | cytosol | 2.7.7.41 | SOM_RS15075 | -
isotetradecanoyl-CDPdiacylglycerolsn-glycerol-3-phosphate 3-phosphatidyltransferase | CDP-1,2-diisotetradecanoylglycerol (12-methyl-tridecanoyl, iso-C14) + Glycerol 3-phosphate => CMP + H+ + Phosphatidylglycerophosphate (12-methyltridecanoyl, iso-C14) | cytosol | 2.7.8.5 | SOM_RS18510 | -
isopentadecanoyl-glycerol-3-phosphate O-acyltransferase | Glycerol 3-phosphate + H+ + fa3coa,Iso-C15:0 CoA Isopentadecanoyl-CoA => 1-isopentadecanoyl-sn-glycerol 3-phosphate (13-methyl-tetradecanoyl, iso-C15) + CoA | cytosol | 2.3.1.15 | SOM_RS11265 and SOM_RS18350 | -
isopentadecanoyl-1-acylglycerol-3-phosphate O-acyltransferase | 1-isopentadecanoyl-sn-glycerol 3-phosphate (13-methyl-tetradecanoyl, iso-C15) + fa3coa,Iso-C15:0 CoA Isopentadecanoyl-CoA => CoA + H+ + 1,2-diisopentadecanoyl-sn-glycerol 3-phosphate (13-methyl-tetradecanoyl, iso-C15) | cytosol | 2.3.1.51 | SOM_RS15830 | -
isopentadecanoyl-phosphatidate cytidylyltransferase | CTP + H+ + 1,2-diisopentadecanoyl-sn-glycerol 3-phosphate (13-methyl-tetradecanoyl, iso-C15) => CDP-1,2-diisopentadecanoylglycerol (13-methyl-tetradecanoyl, iso-C15) + Diphosphate | cytosol | 2.7.7.41 | SOM_RS15075 | -
isopentadecanoyl-CDPdiacylglycerolsn-glycerol-3-phosphate 3-phosphatidyltransferase | CDP-1,2-diisopentadecanoylglycerol (13-methyl-tetradecanoyl, iso-C15) + Glycerol 3-phosphate => CMP + H+ + Phosphatidylglycerophosphate (13-methyltetradecanoyl, iso-C15) | cytosol | 2.7.8.5 | SOM_RS18510 | -
isohexadecanoyl-glycerol-3-phosphate O-acyltransferase | Glycerol 3-phosphate + H+ + fa6coa,Iso-C16:0 CoA Isohexadecanoyl-CoA => 1-isohexadecanoyl-sn-glycerol 3-phosphate (14-methyl-pentadecanoyl, iso-C16) + CoA | cytosol | 2.3.1.15 | SOM_RS18350 and SOM_RS11265 | -
isohexadecanoyl-1-acylglycerol-3-phosphate O-acyltransferase | 1-isohexadecanoyl-sn-glycerol 3-phosphate (14-methyl-pentadecanoyl, iso-C16) + fa6coa,Iso-C16:0 CoA Isohexadecanoyl-CoA => CoA + H+ + 1,2-diisohexadecanoyl-sn-glycerol 3-phosphate (14-methyl-pentadecanoyl, iso-C16) | cytosol | 2.3.1.51 | SOM_RS15830 | -
isohexadecanoyl-phosphatidate cytidylyltransferase | CTP + H+ + 1,2-diisohexadecanoyl-sn-glycerol 3-phosphate (14-methyl-pentadecanoyl, iso-C16) => CDP-1,2-diisohexadecanoylglycerol (14-methyl-pentadecanoyl, iso-C16) + Diphosphate | cytosol | 2.7.7.41 | SOM_RS15075 | -
isohexadecanoyl-CDPdiacylglycerolsn-glycerol-3-phosphate 3-phosphatidyltransferase | CDP-1,2-diisohexadecanoylglycerol (14-methyl-pentadecanoyl, iso-C16) + Glycerol 3-phosphate => CMP + H+ + Phosphatidylglycerophosphate (14-methylpentadecanoyl, iso-C16) | cytosol | 2.7.8.5 | SOM_RS18510 | -
isoheptadecanoyl-glycerol-3-phosphate O-acyltransferase | Glycerol 3-phosphate + fa11coa, Iso-C17:0 CoA Isoheptadecanoyl-CoA => 1-isoheptadecanoyl-sn-glycerol 3-phosphate (15-methyl-hexadecanoyl, iso-C17) + CoA | cytosol | 2.3.1.15 | SOM_RS18350 and SOM_RS11265 | -
isoheptadecanoyl-1-acylglycerol-3-phosphate O-acyltransferase | 1-isoheptadecanoyl-sn-glycerol 3-phosphate (15-methyl-hexadecanoyl, iso-C17) + fa11coa, Iso-C17:0 CoA Isoheptadecanoyl-CoA => CoA + 1,2-diisoheptadecanoyl-sn-glycerol 3-phosphate (15-methyl-hexadecanoyl, iso-C17) | cytosol | 2.3.1.51 | SOM_RS15830 | -
isoheptadecanoyl-phosphatidate cytidylyltransferase | CTP + H+ + 1,2-diisoheptadecanoyl-sn-glycerol 3-phosphate (15-methyl-hexadecanoyl, iso-C17) => CDP-1,2-diisoheptadecanoylglycerol (15-methyl-hexadecanoyl, iso-C17) + Diphosphate | cytosol | 2.7.7.41 | SOM_RS15075 | -
isoheptadecanoyl-CDPdiacylglycerolsn-glycerol-3-phosphate 3-phosphatidyltransferase | CDP-1,2-diisoheptadecanoylglycerol (15-methyl-hexadecanoyl, iso-C17) + Glycerol 3-phosphate => CMP + H+ + Phosphatidylglycerophosphate (15-methyl-hexadecanoyl, iso-C17) | cytosol | 2.7.8.5 | SOM_RS18510 | -
isoheptadecanoyl-Phosphatidylglycerophosphate phosphohydrolase | H2O + Phosphatidylglycerophosphate (15-methyl-hexadecanoyl, iso-C17) => Phosphatidylglycerol (15-methyl-hexadecanoyl, iso-C17) + phosphate | cytosol | 3.1.3.27 | - | -
isoheptadecanoyl-CDPdiacylglycerol-serine O-phosphatidyltransferase | CDP-1,2-diisoheptadecanoylglycerol (15-methyl-hexadecanoyl, iso-C17) + L-serine => CMP + H+ + Phosphatidylserine (15-methyl-hexadecanoyl, iso-C17) | cytosol | 2.7.8.8 | - | -
isoheptadecanoyl-phosphatidylserine decarboxylase | H+ + Phosphatidylserine (15-methyl-hexadecanoyl, iso-C17) => CO2 + Phosphatidylethanolamine (15-methyl-hexadecanoyl, iso-C17) | cytosol | 4.1.1.65 | - | -
isoheptadecanoyl-phosphatidic acid phosphatase | H2O + 1,2-diisoheptadecanoyl-sn-glycerol 3-phosphate (15-methyl-hexadecanoyl, iso-C17) => 1,2-Diisoheptadecanoyl-sn-glycerol + phosphate | cytosol | 3.1.3.4 | - | -
isoheptadecanoyl-Diacylglycerol kinase | 1,2-Diisoheptadecanoyl-sn-glycerol + ATP => ADP + H+ + 1,2-diisoheptadecanoyl-sn-glycerol 3-phosphate (15-methyl-hexadecanoyl, iso-C17) | cytosol | 2.7.1.107 | SOM_RS14675 | -
glycerol-3-phosphate cytidylyltransferase | CTP + Glycerol 3-phosphate + H+ => CDPglycerol + Diphosphate | cytosol | 2.7.7.39 | SOM_RS09020 | -
Glycerol-3-Phosphate Dehydrogenase (NAD) | Glycerol 3-phosphate + NAD+ <=> Dihydroxyacetone phosphate + H+ + NADH | cytosol | 1.1.1.94 | SOM_RS11765 | -
Alkaline Phosphatase | Dihydroxyacetone phosphate + H2O => glycerone + phosphate | cytosol | 3.1.3.1 | SOM_RS17690 | -
glycerol-3-phosphate dehydrogenase (NADP) | Glycerol 3-phosphate + NADP+ => Dihydroxyacetone phosphate + H+ + NADPH | cytosol | 1.1.1.94 | SOM_RS11765 | -
glycerol 3 phosphate oxidase | Glycerol 3-phosphate + O2 => Dihydroxyacetone phosphate + Hydrogen peroxide | cytosol | 1.1.3.21 | SOM_RS12610 | -
Phosphatidylserine syntase (n-C18:0) | CDP-1,2-dioctadecanoylglycerol + L-serine => CMP + H+ + phosphatidylserine (dioctadecanoyl, n-C18:0) | cytosol | 2.7.8.8 | - | -
Phosphatidylserine decarboxylase (n-C18:0) | H+ + phosphatidylserine (dioctadecanoyl, n-C18:0) => CO2 + phosphatidylethanolamine (dioctadecanoyl, n-C18:0) | cytosol | 4.1.1.65 | - | -
diacylglycerol kinase (n-C12:0) | 1,2-Diacyl-sn-glycerol (didodecanoyl, n-C12:0) + ATP => ADP + H+ + 1,2-didodecanoyl-sn-glycerol 3-phosphate | cytosol | 2.7.1.107 | SOM_RS14675 | -
diacylglycerol kinase (n-C14:0) | 1,2-Diacyl-sn-glycerol (ditetradecanoyl, n-C14:0) + ATP => ADP + H+ + 1,2-ditetradecanoyl-sn-glycerol 3-phosphate | cytosol | 2.7.1.107 | SOM_RS14675 | -
diacylglycerol kinase (n-C14:1) | 1,2-Diacyl-sn-glycerol (ditetradec-7-enoyl, n-C14:1) + ATP => ADP + H+ + 1,2-ditetradec-7-enoyl-sn-glycerol 3-phosphate | cytosol | 2.7.1.107 | SOM_RS14675 | -
diacylglycerol kinase (n-C16:0) | 1,2-Diacyl-sn-glycerol (dihexadecanoyl, n-C16:0) + ATP => ADP + H+ + 1,2-dihexadecanoyl-sn-glycerol 3-phosphate | cytosol | 2.7.1.107 | SOM_RS14675 | -
diacylglycerol kinase (n-C16:1) | 1,2-Diacyl-sn-glycerol (dihexadec-9-enoyl, n-C16:1) + ATP => ADP + H+ + 1,2-dihexadec-9-enoyl-sn-glycerol 3-phosphate | cytosol | 2.7.1.107 | SOM_RS14675 | -
diacylglycerol kinase (n-C18:1) | 1,2-Diacyl-sn-glycerol (dioctadec-11-enoyl, n-C18:1) + ATP => ADP + H+ + 1,2-dioctadec-11-enoyl-sn-glycerol 3-phosphate | cytosol | 2.7.1.107 | SOM_RS14675 | -
Glycerophosphodiester Phosphodiesterase (Glycerophosphocholine) | sn-Glycero-3-phosphocholine + H2O => Choline + Glycerol 3-phosphate + H+ | cytosol | 3.1.4.2, 3.1.4.46 | SOM_RS06985 or SOM_RS13765 or SOM_RS12500 | -
anteisopentadecanoyl-Diacylglycerol kinase | 1,2-Dianteisopentadecanoyl-sn-glycerol + ATP => ADP + H+ + 1,2-dianteisopentadecanoyl-sn-glycerol 3-phosphate (12-methyl-tetradecanoyl, anteiso-C15) | cytosol | 2.7.1.107 | SOM_RS14675 | -
isohexadecanoyl-Diacylglycerol kinase | 1,2-Diisohexadecanoyl-sn-glycerol + ATP => ADP + H+ + 1,2-diisohexadecanoyl-sn-glycerol 3-phosphate (14-methyl-pentadecanoyl, iso-C16) | cytosol | 2.7.1.107 | SOM_RS14675 | -
isopentadecanoyl-Diacylglycerol kinase | 1,2-Diisopentadecanoyl-sn-glycerol + ATP => ADP + H+ + 1,2-diisopentadecanoyl-sn-glycerol 3-phosphate (13-methyl-tetradecanoyl, iso-C15) | cytosol | 2.7.1.107 | SOM_RS14675 | -
isotetradecanoyl-Diacylglycerol kinase | 1,2-Diisotetradecanoyl-sn-glycerol + ATP => ADP + H+ + 1,2-diisotetradecanoyl-sn-glycerol 3-phosphate (12-methyl-tridecanoyl, iso-C14) | cytosol | 2.7.1.107 | SOM_RS14675 | -
Lysophospholipase L1 (2-acylglycerophosphoethanolamine, n-C12:0) | 1-Acyl-sn-glycero-3-phosphoethanolamine (n-C12:0) + H2O => laurate + sn-Glycero-3-phosphoethanolamine + H+ | cytosol | 3.1.1.5 | SOM_RS04545 | -
Glycerophosphodiester phosphodiesterase (Glycerophosphoethanolamine) | sn-Glycero-3-phosphoethanolamine + H2O => Ethanolamine + Glycerol 3-phosphate + H+ | cytosol | 3.1.4.46 | SOM_RS12500 or SOM_RS13765 or SOM_RS06985 | -
Lysophospholipase L1 (2-acylglycerophosphoethanolamine, n-C14:0) | 1-Acyl-sn-glycero-3-phosphoethanolamine (n-C14:0) + H2O => sn-Glycero-3-phosphoethanolamine + H+ + tetradecanoate (n-C14:0) | cytosol | 3.1.1.5 | SOM_RS04545 | -
Lysophospholipase L1 (2-acylglycerophosphoethanolamine, n-C14:1) | 1-Acyl-sn-glycero-3-phosphoethanolamine (n-C14:1) + H2O => sn-Glycero-3-phosphoethanolamine + H+ + tetradecenoate (n-C14:1) | cytosol | 3.1.1.5 | SOM_RS04545 | -
Lysophospholipase L1 (2-acylglycerophosphoethanolamine, n-C16:0) | 1-Acyl-sn-glycero-3-phosphoethanolamine (n-C16:0) + H2O => sn-Glycero-3-phosphoethanolamine + H+ + Hexadecanoate (n-C16:0) | cytosol | 3.1.1.5 | SOM_RS04545 | -
Lysophospholipase L1 (2-acylglycerophosphoethanolamine, n-C16:1) | 1-Acyl-sn-glycero-3-phosphoethanolamine (n-C16:1) + H2O => sn-Glycero-3-phosphoethanolamine + H+ + Hexadecenoate (n-C16:1) | cytosol | 3.1.1.5 | SOM_RS04545 | -
Lysophospholipase L1 (2-acylglycerophosphoethanolamine, n-C18:0) | 1-Acyl-sn-glycero-3-phosphoethanolamine (n-C18:0) + H2O => sn-Glycero-3-phosphoethanolamine + H+ + octadecanoate (n-C18:0) | cytosol | 3.1.1.5 | SOM_RS04545 | -
Lysophospholipase L1 (2-acylglycerophosphoethanolamine, n-C18:1) | 1-Acyl-sn-glycero-3-phosphoethanolamine (n-C18:1) + H2O => sn-Glycero-3-phosphoethanolamine + H+ + octadecenoate (n-C18:1) | cytosol | 3.1.1.5 | SOM_RS04545 | -
Lysophospholipase L1 (2-acylglycerophosphoglycerol, n-C12:0) | 1-Acyl-sn-glycero-3-phosphoglycerol (n-C12:0) + H2O => laurate + Glycerophosphoglycerol + H+ | cytosol | 3.1.1.5 | SOM_RS04545 | -
Glycerophosphodiester phosphodiesterase (Glycerophosphoglycerol) | Glycerophosphoglycerol + H2O => Glycerol 3-phosphate + Glycerol + H+ | cytosol | 3.1.4.46 | SOM_RS06985 or SOM_RS12500 or SOM_RS13765 | -
Lysophospholipase L1 (2-acylglycerophosphoglycerol, n-C14:0) | 1-Acyl-sn-glycero-3-phosphoglycerol (n-C14:0) + H2O => Glycerophosphoglycerol + H+ + tetradecanoate (n-C14:0) | cytosol | 3.1.1.5 | SOM_RS04545 | -
Lysophospholipase L1 (2-acylglycerophosphoglycerol, n-C14:1) | 1-Acyl-sn-glycero-3-phosphoglycerol (n-C14:1) + H2O => Glycerophosphoglycerol + H+ + tetradecenoate (n-C14:1) | cytosol | 3.1.1.5 | SOM_RS04545 | -
Lysophospholipase L1 (2-acylglycerophosphoglycerol, n-C16:0) | 1-Acyl-sn-glycero-3-phosphoglycerol (n-C16:0) + H2O => Glycerophosphoglycerol + H+ + Hexadecanoate (n-C16:0) | cytosol | 3.1.1.5 | SOM_RS04545 | -
Lysophospholipase L1 (2-acylglycerophosphoglycerol, n-C16:1) | 1-Acyl-sn-glycero-3-phosphoglycerol (n-C16:1) + H2O => Glycerophosphoglycerol + H+ + Hexadecenoate (n-C16:1) | cytosol | 3.1.1.5 | SOM_RS04545 | -
Lysophospholipase L1 (2-acylglycerophosphoglycerol, n-C18:0) | 1-Acyl-sn-glycero-3-phosphoglycerol (n-C18:0) + H2O => Glycerophosphoglycerol + H+ + octadecanoate (n-C18:0) | cytosol | 3.1.1.5 | SOM_RS04545 | -
Lysophospholipase L1 (2-acylglycerophosphoglycerol, n-C18:1) | 1-Acyl-sn-glycero-3-phosphoglycerol (n-C18:1) + H2O => Glycerophosphoglycerol + H+ + octadecenoate (n-C18:1) | cytosol | 3.1.1.5 | SOM_RS04545 | -
Lysophospholipase L2 (2-acylglycerophosphotidate, n-C12:0) | 2-dodecanoyl-sn-glycerol 3-phosphate + H2O => laurate + Glycerol 3-phosphate + 2 H+ | cytosol | 3.1.1.5 | SOM_RS04545 | -
Lysophospholipase L2 (2-acylglycerophosphotidate, n-C14:0) | 2-tetradecanoyl-sn-glycerol 3-phosphate + H2O => Glycerol 3-phosphate + 2 H+ + tetradecanoate (n-C14:0) | cytosol | 3.1.1.5 | SOM_RS04545 | -
Lysophospholipase L2 (2-acylglycerophosphotidate, n-C14:1) | 2-tetradec-7-enoyl-sn-glycerol 3-phosphate + H2O => Glycerol 3-phosphate + 2 H+ + tetradecenoate (n-C14:1) | cytosol | 3.1.1.5 | SOM_RS04545 | -
Lysophospholipase L2 (2-acylglycerophosphotidate, n-C16:0) | 2-hexadecanoyl-sn-glycerol 3-phosphate + H2O => Glycerol 3-phosphate + 2 H+ + Hexadecanoate (n-C16:0) | cytosol | 3.1.1.5 | SOM_RS04545 | -
Lysophospholipase L2 (2-acylglycerophosphotidate, n-C16:1) | 2-hexadec-9-enoyl-sn-glycerol 3-phosphate + H2O => Glycerol 3-phosphate + 2 H+ + Hexadecenoate (n-C16:1) | cytosol | 3.1.1.5 | SOM_RS04545 | -
Lysophospholipase L2 (2-acylglycerophosphotidate, n-C18:0) | 2-octadecanoyl-sn-glycerol 3-phosphate + H2O => Glycerol 3-phosphate + 2 H+ + octadecanoate (n-C18:0) | cytosol | 3.1.1.5 | SOM_RS04545 | -
Lysophospholipase L2 (2-acylglycerophosphotidate, n-C18:1) | 2-octadec-11-enoyl-sn-glycerol 3-phosphate + H2O => Glycerol 3-phosphate + 2 H+ + octadecenoate (n-C18:1) | cytosol | 3.1.1.5 | SOM_RS04545 | -
Lysophospholipase L2 (2-acylglycerophosphoethanolamine, n-C12:0) | 2-Acyl-sn-glycero-3-phosphoethanolamine (n-C12:0) + H2O => laurate + sn-Glycero-3-phosphoethanolamine + H+ | cytosol | 3.1.1.5 | SOM_RS04545 | -
Lysophospholipase L2 (2-acylglycerophosphoethanolamine, n-C14:0) | 2-Acyl-sn-glycero-3-phosphoethanolamine (n-C14:0) + H2O => sn-Glycero-3-phosphoethanolamine + H+ + tetradecanoate (n-C14:0) | cytosol | 3.1.1.5 | SOM_RS04545 | -
Lysophospholipase L2 (2-acylglycerophosphoethanolamine, n-C14:1) | 2-Acyl-sn-glycero-3-phosphoethanolamine (n-C14:1) + H2O => sn-Glycero-3-phosphoethanolamine + H+ + tetradecenoate (n-C14:1) | cytosol | 3.1.1.5 | SOM_RS04545 | -
Lysophospholipase L2 (2-acylglycerophosphoethanolamine, n-C16:0) | 2-Acyl-sn-glycero-3-phosphoethanolamine (n-C16:0) + H2O => sn-Glycero-3-phosphoethanolamine + H+ + Hexadecanoate (n-C16:0) | cytosol | 3.1.1.5 | SOM_RS04545 | -
Lysophospholipase L2 (2-acylglycerophosphoethanolamine, n-C16:1) | 2-Acyl-sn-glycero-3-phosphoethanolamine (n-C16:1) + H2O => sn-Glycero-3-phosphoethanolamine + H+ + Hexadecenoate (n-C16:1) | cytosol | 3.1.1.5 | SOM_RS04545 | -
Lysophospholipase L2 (2-acylglycerophosphoethanolamine, n-C18:0) | 2-Acyl-sn-glycero-3-phosphoethanolamine (n-C18:0) + H2O => sn-Glycero-3-phosphoethanolamine + H+ + octadecanoate (n-C18:0) | cytosol | 3.1.1.5 | SOM_RS04545 | -
Lysophospholipase L2 (2-acylglycerophosphoethanolamine, n-C18:1) | 2-Acyl-sn-glycero-3-phosphoethanolamine (n-C18:1) + H2O => sn-Glycero-3-phosphoethanolamine + H+ + octadecenoate (n-C18:1) | cytosol | 3.1.1.5 | SOM_RS04545 | -
Lysophospholipase L2 (2-acylglycerophosphoglycerol, n-C12:0) | 2-Acyl-sn-glycero-3-phosphoglycerol (n-C12:0) + H2O => laurate + Glycerophosphoglycerol + H+ | cytosol | 3.1.1.5 | SOM_RS04545 | -
Lysophospholipase L2 (2-acylglycerophosphoglycerol, n-C14:0) | 2-Acyl-sn-glycero-3-phosphoglycerol (n-C14:0) + H2O => Glycerophosphoglycerol + H+ + tetradecanoate (n-C14:0) | cytosol | 3.1.1.5 | SOM_RS04545 | -
Lysophospholipase L2 (2-acylglycerophosphoglycerol, n-C14:1) | 2-Acyl-sn-glycero-3-phosphoglycerol (n-C14:1) + H2O => Glycerophosphoglycerol + H+ + tetradecenoate (n-C14:1) | cytosol | 3.1.1.5 | SOM_RS04545 | -
Lysophospholipase L2 (2-acylglycerophosphoglycerol, n-C16:0) | 2-Acyl-sn-glycero-3-phosphoglycerol (n-C16:0) + H2O => Glycerophosphoglycerol + H+ + Hexadecanoate (n-C16:0) | cytosol | 3.1.1.5 | SOM_RS04545 | -
Lysophospholipase L2 (2-acylglycerophosphoglycerol, n-C16:1) | 2-Acyl-sn-glycero-3-phosphoglycerol (n-C16:1) + H2O => Glycerophosphoglycerol + H+ + Hexadecenoate (n-C16:1) | cytosol | 3.1.1.5 | SOM_RS04545 | -
Lysophospholipase L2 (2-acylglycerophosphoglycerol, n-C18:0) | 2-Acyl-sn-glycero-3-phosphoglycerol (n-C18:0) + H2O => Glycerophosphoglycerol + H+ + octadecanoate (n-C18:0) | cytosol | 3.1.1.5 | SOM_RS04545 | -
Lysophospholipase L2 (2-acylglycerophosphoglycerol, n-C18:1) | 2-Acyl-sn-glycero-3-phosphoglycerol (n-C18:1) + H2O => Glycerophosphoglycerol + H+ + octadecenoate (n-C18:1) | cytosol | 3.1.1.5 | SOM_RS04545 | -

Genes: SOM_RS16725, SOM_RS15830, SOM_RS17690, SOM_RS11110, SOM_RS06280, SOM_RS14675, SOM_RS15075, SOM_RS18350, SOM_RS11265, SOM_RS09020, SOM_RS11765, SOM_RS12610, SOM_RS07515, SOM_RS09915, SOM_RS18485, SOM_RS12615, SOM_RS06985, SOM_RS13765, SOM_RS12500, SOM_RS04545, SOM_RS18510

Subsystem: Glycerophospholipid metabolism